Recon3D (draeger-lab/ModelPolisher): Transport, extracellular (part 13 of 21)
Organism: Homo sapiens
2652 reactions and 291 genes.

1528. Transport of L-Carnosine by the Apical Pept1 Amino Acid Transporters
   H+ [extracellular space] + Carnosine [extracellular space] → H+ [cytosol] + Carnosine [cytosol]
   Genes: SLC15A1
   Evidence: PMID 7858848, 14965252, 14977407, 10330047
   Note: PEPT1 appears to transport all di- and tri- peptides across the brush border of the intestinal cells (Sareen S. Gropper, Jack L. Smith, James L. Groff (2009) Advanced nutrition and human metabolism, Wadsworth cengage learning, 5th edition, page 193). PEPT1 is expressed highly in intestinal cells where as PEPT2 is localized to renal cells (PMID: 10330047).

1529. Transport of Carnosine
   Carnosine [extracellular space] ⇌ Carnosine [cytosol]

1530. Transport of D-Galactose from Extracellular Space to Cytosol of Mucosal Cells in Small Intestine
   H2O [cytosol] + ATP [cytosol] + 2 Sodium [extracellular space] + D-Galactose [extracellular space] → H+ [cytosol] + ADP [cytosol] + Orthophosphate [cytosol] + 2 Sodium [cytosol] + D-Galactose [cytosol]
   Genes: SLC5A1
   Evidence: PMID 20522896, 14642859, 17468205, 7730974
   Note: SGLT-1 can also transport sugars coupled with H+ instead of Na+, under conditions of decreased extra-cellular ph. However, the affinity for glucose decreases with H+ coupled transport. (PMID: 17468205). The transport system is energized by Na/K ATPase activity (PMID: 7730974, Journal of animal science (2001) volume 79, (E suppl) E59:E72). Reversible transport for SGLT-1 has been suggested in a 6-state model in PMCID: PMC3000923.

1531. Transport of Glycyl-Glycine by the Apical Pept1 Amino Acid Transporters
   Glycyl-Glycine [extracellular space] → Glycyl-Glycine [cytosol]
   Genes: SLC15A1
   Evidence: PMID 7858848, 14965252, 14977407, 10330047
   Note: PEPT1 appears to transport all di- and tri- peptides across the brush border of the intestinal cells (Sareen S. Gropper, Jack L. Smith, James L. Groff (2009) Advanced nutrition and human metabolism, Wadsworth cengage learning, 5th edition, page 193). PEPT1 is expressed highly in intestinal cells where as PEPT2 is localized to renal cells (PMID: 10330047).

1532. Transport of Glycylphenylalanine by the Apical Pept1 Amino Acid Transporters
   H+ [extracellular space] + Glycyl-Phenylalanine [extracellular space] → H+ [cytosol] + Glycyl-Phenylalanine [cytosol]
   Genes: SLC15A1
   Evidence: PMID 7858848, 14965252, 14977407, 10330047
   Note: PEPT1 appears to transport all di- and tri- peptides across the brush border of the intestinal cells (Sareen S. Gropper, Jack L. Smith, James L. Groff (2009) Advanced nutrition and human metabolism, Wadsworth cengage learning, 5th edition, page 193). PEPT1 is expressed highly in intestinal cells where as PEPT2 is localized to renal cells (PMID: 10330047).

1533. Transport of Glycylsarcosine by the Apical Pept1 Amino Acid Transporters
   H+ [extracellular space] + Glycylsarcosine [extracellular space] → H+ [cytosol] + Glycylsarcosine [cytosol]
   Genes: SLC15A1
   Evidence: PMID 7858848, 14965252, 14977407, 10330047, 20571525
   Note: PEPT1 appears to transport all di- and tri- peptides across the brush border of the intestinal cells (Sareen S. Gropper, Jack L. Smith, James L. Groff (2009) Advanced nutrition and human metabolism, Wadsworth cengage learning, 5th edition, page 193). PEPT1 is expressed highly in intestinal cells where as PEPT2 is localized to renal cells (PMID: 10330047). glycine-sarcosine is also transported accros the brain specifically by PEPT2 (PMID: 20571525).

1534. Transport of Leucylglycine by the Apical Pept1 Amino Acid Transporters
   H+ [extracellular space] + Leucyl-Glycine [extracellular space] → H+ [cytosol] + Leucyl-Glycine [cytosol]
   Genes: SLC15A1
   Evidence: PMID 7858848, 14965252, 14977407, 10330047
   Note: PEPT1 appears to transport all di- and tri- peptides across the brush border of the intestinal cells (Sareen S. Gropper, Jack L. Smith, James L. Groff (2009) Advanced nutrition and human metabolism, Wadsworth cengage learning, 5th edition, page 193). PEPT1 is expressed highly in intestinal cells where as PEPT2 is localized to renal cells (PMID: 10330047).

1535. Transport of Nicotinate
   H+ [extracellular space] + Nicotinate [extracellular space] → H+ [cytosol] + Nicotinate [cytosol]
   Genes: SLC22A13
   Evidence: PMID 18411268, 15728713, 21749321
   Note: nicotinate is essential for life expansion, needs to be re-absorbed. Can be either obtainedfrom diet, from tryptophan or breakdown of proteins. Low pH is required for an efficient uptake. The orphan transporter is highly operative in PCT og kidneys. Some authors have also suggested involvement of SLC5A8 in niacin uptake when niacin is administered at high pharmacological doses (PMID: 21749321).

1536. Transport of Phosphatidylcholine
   Phosphatidylcholine [cytosol] → Phosphatidylcholine [extracellular space]
   Note: transported in chylomicrons into lymph

1537. Transport of Sorbitol (Diffusion)
   D-Sorbitol [extracellular space] → D-Sorbitol [cytosol]
   Evidence: PMID 20522896

1538. Adenosine Transport (1:2 Na/Adn Symport)
   2 Sodium [extracellular space] + Adenosine [extracellular space] → 2 Sodium [cytosol] + Adenosine [cytosol]
   Genes: SLC28A3

1539. Hydrolysis of Cholesterol Ester by Cholesterol Esterase, EC 3.1.1.13
   H2O + Cholesterol Ester → H+ + Cholesterol + R Total  (extracellular space)
   Genes: LIPA

1540. Rtotal Transport
   R Total [extracellular space] ⇌ R Total [cytosol]
   Evidence: PMID 14598172

1541. Uptake of Rtotal
   ATP [cytosol] + CoA [cytosol] + R Total [extracellular space] → AMP [cytosol] + Diphosphate [cytosol] + R Total Coenzyme A [cytosol]
   Genes: SLC27A4
   Evidence: PMID 10518211, 20086080, 12856180
   Note: major intestinal fatty acid transport protein, may also act in co-ordination with acyl co-A synthetase. The transport is ATP driven, further the transporter itself has fatty acid activating enzymic properties (PMID: 12856180).

1542. Cytidine Transport (1:2 Na/Cytd Symport)
   2 Sodium [extracellular space] + Cytidine [extracellular space] → 2 Sodium [cytosol] + Cytidine [cytosol]
   Genes: SLC28A3

1543. Transport of Q10
   Ubiquinone-10 [extracellular space] ⇌ Ubiquinone-10 [cytosol]

1544. Uptake of Food Iron by Dmt1 Transporter
   H+ [extracellular space] + Iron (Fe2+) [extracellular space] → H+ [cytosol] + Iron (Fe2+) [cytosol]
   Genes: SLC11A2

1545. Transport of Ferrous Iron into Blood
   Iron (Fe3+) [cytosol] → Iron (Fe3+) [extracellular space]
   Genes: SLC40A1

1546. Acid Phosphatase (FMN), Extracellular
   H2O + Flavin Mononucleotide → Orthophosphate + Riboflavin  (extracellular space)
   Genes: ACP1 or ACP1 or ACP1 or ALPI

1547. Riboflavin Transport (ATP Dependent)
   H2O [cytosol] + ATP [cytosol] + Riboflavin [extracellular space] → H+ [cytosol] + ADP [cytosol] + Orthophosphate [cytosol] + Riboflavin [cytosol]
   Genes: SLC52A3
   Evidence: PMID 8304455
   Note: _01-25-05 IT based on SAid et al., 1994, Am. Physiol. Soc., G15-G21.

1548. Postulated Transport Reaction
   Riboflavin [extracellular space] ⇌ Riboflavin [cytosol]
   Evidence: PMID 10049700, 10574970, 11389679, 11557028, 11564694, 12824232, 12930836, 14574404, 16288981, 911815

1549. Secretion of Riboflavin
   H2O [cytosol] + ATP [cytosol] + Riboflavin [cytosol] → H+ [cytosol] + ADP [cytosol] + Orthophosphate [cytosol] + Riboflavin [extracellular space]
   Genes: SLC52A2 or SLC52A1
   Evidence: PMID 21854757, 20463145
   Note: both entry and exit of riboflavin from the enterocytes in energy dependant and Na+ independant. Carrier protein mediated.

1550. Difussion of Glycerol Accross the Brush Border Membrane
   Glycerol [extracellular space] ⇌ Glycerol [cytosol]

1551. Water And Glycerol Transport by Aqp
   H2O [extracellular space] + Glycerol [extracellular space] ⇌ H2O [cytosol] + Glycerol [cytosol]
   Genes: AQP3 or AQP7 or AQP9 or AQP10

1552. Guanosine Transport in via Sodium (1:2) Symport
   2 Sodium [extracellular space] + Guanosine [extracellular space] → 2 Sodium [cytosol] + Guanosine [cytosol]
   Genes: SLC28A3

1553. Inosine Transport in via Sodium (1:2) Symport
   2 Sodium [extracellular space] + Inosine [extracellular space] → 2 Sodium [cytosol] + Inosine [cytosol]
   Genes: SLC28A3

1554. Release of Heme into the Blood
   Protoheme [cytosol] → Protoheme [extracellular space]
   Genes: SLC46A1 or FLVCR1
   Evidence: PMID 16865768
   Note: feline leukemia virus subgroup receptor c is responsible for heme transport into the protal blood.

1555. (R)-Pantetheine Amidohydrolase, EC 3.5.1.92
   H2O + Pantetheine → (R)-Pantothenate + Cysteamine  (extracellular space)

1556. Cysteamine:Oxygen Oxidoreductase, Extracellular, EC 1.13.11.19
   Oxygen + Cysteamine → H+ + Hypotaurine  (extracellular space)

1557. Pantothenate Sodium Symporter Ii
   H2O [cytosol] + ATP [cytosol] + Sodium [extracellular space] + (R)-Pantothenate [extracellular space] → H+ [cytosol] + ADP [cytosol] + Orthophosphate [cytosol] + Sodium [cytosol] + (R)-Pantothenate [cytosol]
   Genes: SLC5A6
   Evidence: PMID 10329687, 10334869, 12646417, 15561972, 9516450
   Note: _01-25-05 based on Wang et al., JBC, 1999,1 274(21), 14875-14888. IT 03-07-05:replaced IT: now based on  Balamurugan et al, 2005, Am J Physiol Renal Physiol, 288, F823-831,2005

1558. Active Transport
   Sodium [extracellular space] + (R)-Pantothenate [extracellular space] ⇌ Sodium [cytosol] + (R)-Pantothenate [cytosol]
   Evidence: PMID 10334869, 12603856, 17024033, 9516450

1559. Release of Pantothenate
   (R)-Pantothenate [cytosol] → (R)-Pantothenate [extracellular space]
   Evidence: PMID 21749321
   Note: not much is known about the pantothenic acid exit across the basolateral membrane. Diffusion reaction is hypothetical. However, uptake of pantothenate by RBCs takes place by simple diffusion (G.F.M. Ball (2006) Vitamins their role in the human body, Blackwell publishing, chapter 15, page 329.).

1560. Pantothenate Sodium Symporter Ii
   H2O [cytosol] + ATP [cytosol] + 2 Sodium [extracellular space] + (R)-Pantothenate [extracellular space] → H+ [cytosol] + ADP [cytosol] + Orthophosphate [cytosol] + 2 Sodium [cytosol] + (R)-Pantothenate [cytosol]
   Genes: SLC5A6

1561. HMR_9607
   2 Sodium [extracellular space] + (R)-Pantothenate [extracellular space] → 2 Sodium [cytosol] + (R)-Pantothenate [cytosol]
   Genes: SLC5A6

1562. Phosphopantetheine Adenylyltransferase, Extracellular, EC 2.7.7.3
   H+ + ATP + Pantetheine 4-Phosphate → Diphosphate + Dephospho Coenzyme A  (extracellular space)

1563. Transport of Ubiquinol into Lymph
   Ubiquinol-10 [cytosol] ⇌ Ubiquinol-10 [extracellular space]
   Evidence: PMID 17482886
   Note: plasma concentration of ubiquinol indicates healthy state of an individual.

1564. Uptake of Rtotal2
   ATP [cytosol] + CoA [cytosol] + R Total 2 Position [extracellular space] → AMP [cytosol] + Diphosphate [cytosol] + R Total 2 Coenzyme A [cytosol]
   Genes: SLC27A4
   Evidence: PMID 10518211, 20086080, 12856180
   Note: major intestinal fatty acid transport protein, may also act in co-ordination with acyl co-A synthetase. The transport is ATP driven, further the transporter itself has fatty acid activating enzymic properties (PMID: 12856180).

1565. Secretion of Sulfocysteine into Extracellular Space
   S-Sulfo-L-Cysteine [cytosol] ⇌ S-Sulfo-L-Cysteine [extracellular space]
   Evidence: PMID 2621485
   Note: sulfocysteine is exfreted in urine

1566. Absorption for Spermine Across the Basolateral Side
   Spermine [extracellular space] ⇌ Spermine [cytosol]
   Genes: SLC22A1
   Evidence: PMID 11564949
   Note: polyamines are taken up by diffusion process, although specific carriers and para-cellular transport has also been documented.

1567. Spermine Transport via Proton Antiport
   H+ [cytosol] + Spermine [extracellular space] ⇌ H+ [extracellular space] + Spermine [cytosol]
   Evidence: PMID 21749716
   Note: taken from RBC model

1568. Thymidine Transport (1:2 Na/Thymd Symport)
   2 Sodium [extracellular space] + Thymidine [extracellular space] → 2 Sodium [cytosol] + Thymidine [cytosol]
   Genes: SLC28A3

1569. Transport of Uridine via Sodium Symport (1:2)
   2 Sodium [extracellular space] + Uridine [extracellular space] → 2 Sodium [cytosol] + Uridine [cytosol]
   Genes: SLC28A3

1570. Transport of 3- (4-Hydroxyphenyl)Pyruvate
   3-(4-Hydroxyphenyl)Pyruvate [extracellular space] ⇌ 3-(4-Hydroxyphenyl)Pyruvate [cytosol]

1571. Transport of 3-Methyl-2-Oxobutanoate
   3-Methyl-2-Oxobutanoate [extracellular space] ⇌ 3-Methyl-2-Oxobutanoate [cytosol]

1572. Transport of 3-Methyl-2-Oxopentanoate
   3-Methyl-2-Oxopentanoate [extracellular space] ⇌ 3-Methyl-2-Oxopentanoate [cytosol]

1573. Transport of 4-Methyl-2-Oxopentanoate
   4-Methyl-2-Oxopentanoate [extracellular space] ⇌ 4-Methyl-2-Oxopentanoate [cytosol]

1574. Transport of 5-S-Methyl-5-Thioadenosine
   5-Methylthioadenosine [extracellular space] ⇌ 5-Methylthioadenosine [cytosol]

1575. Transport of 5-Oxoprolinate
   2 Sodium [extracellular space] + 5-Oxoprolinate [extracellular space] ⇌ 2 Sodium [cytosol] + 5-Oxoprolinate [cytosol]

1576. Transport of 5-Amino-1- (5-Phospho-D-Ribosyl)Imidazole-4-Carboxamide
   5-Amino-1-(5-Phospho-D-Ribosyl)Imidazole-4-Carboxamide [extracellular space] ⇌ 5-Amino-1-(5-Phospho-D-Ribosyl)Imidazole-4-Carboxamide [cytosol]

1577. Transport of Anthranilate
   Anthranilate [extracellular space] ⇌ Anthranilate [cytosol]

1578. Transport of N-Carbamoyl-L-Aspartate
   N-Carbamoyl-L-Aspartate [extracellular space] ⇌ N-Carbamoyl-L-Aspartate [cytosol]

1579. Transport of L-Malate
   (S)-Malate [extracellular space] ⇌ (S)-Malate [cytosol]

1580. Transport of L-Iduronate
   L-Iduronate [extracellular space] ⇌ L-Iduronate [cytosol]

1581. Transport of Glyceraldehyde
   Sodium [extracellular space] + D-Glyceraldehyde [extracellular space] ⇌ Sodium [cytosol] + D-Glyceraldehyde [cytosol]

1582. Transport of Creatinine
   Creatinine [extracellular space] ⇌ Creatinine [cytosol]

1583. Transport of 3-Hydroxyanthranilate
   3-Hydroxyanthranilate [extracellular space] ⇌ 3-Hydroxyanthranilate [cytosol]

1584. Transport of 2-Phospho-D-Glycerate
   2-Phospho-D-Glycerate [extracellular space] ⇌ 2-Phospho-D-Glycerate [cytosol]

1585. Transport of Choline Phosphate
   Choline Phosphate [extracellular space] ⇌ Choline Phosphate [cytosol]

1586. Transport of Cystine
   L-Cystathionine [extracellular space] ⇌ L-Cystathionine [cytosol]

1587. Transport of dCMP
   Deoxycytidylic Acid [extracellular space] ⇌ Deoxycytidylic Acid [cytosol]

1588. Transport of Dihydroxyacetone Phosphate
   Dihydroxyacetone Phosphate [extracellular space] ⇌ Dihydroxyacetone Phosphate [cytosol]

1589. Transport of Dimethylglycine
   N,N-Dimethylglycine [extracellular space] ⇌ N,N-Dimethylglycine [cytosol]

1590. Transport of Ethanolamine Phosphate
   Ethanolamine Phosphate [extracellular space] ⇌ Ethanolamine Phosphate [cytosol]

1591. Transport of Fumarate
   Fumarate [extracellular space] ⇌ Fumarate [cytosol]

1592. Transport of Glycerophosphocholine
   Glycerophosphocholine [extracellular space] ⇌ Glycerophosphocholine [cytosol]

1593. Transport of D-Glucuronate
   D-Glucuronate [extracellular space] ⇌ D-Glucuronate [cytosol]

1594. Transport of Isocitrate
   Isocitric Acid [extracellular space] ⇌ Isocitric Acid [cytosol]

1595. Transport of L-2-Aminoadipate
   L-2-Aminoadipate [extracellular space] ⇌ L-2-Aminoadipate [cytosol]

1596. Transport of Xanthine
   Xanthine [extracellular space] ⇌ Xanthine [cytosol]

1597. Transport of XMP
   Xanthylic Acid [extracellular space] ⇌ Xanthylic Acid [cytosol]

1598. Transport of Xanthosine
   Xanthosine [extracellular space] ⇌ Xanthosine [cytosol]

1599. Transport of 3-Phospho-D-Glycerate
   3-Phospho-D-Glycerate [extracellular space] ⇌ 3-Phospho-D-Glycerate [cytosol]

1600. Transport of UDP-Glucuronate
   Uridine-5'-Diphosphate-Glucuronate [extracellular space] ⇌ Uridine-5'-Diphosphate-Glucuronate [cytosol]

1601. Transport of IMP
   Inosine-5'-Monophosphate [extracellular space] ⇌ Inosine-5'-Monophosphate [cytosol]

1602. Transport of Glycerophosphoric Acid
   Glycerol 3-Phosphate [extracellular space] ⇌ Glycerol 3-Phosphate [cytosol]

1603. Formation of Glycerol-3-Phosphate, EC 3.1.1.4
   Glycerol 2-Phosphate ⇌ Glycerol 3-Phosphate  (cytosol)
   Evidence: PMID 182119, 3829393
   Note: It seems likely that glycerol 1:2-cyclic phosphate has not previously been reported as a metabolic product of glycerylphosphorylcholine and glycerylphosphorylethanolamine decomposition because of its extreme acid-lability. This means that it is quickly hydrolysed in acid protein-denaturing agents, such as trichloroacetic acid. In addition, we have established that in tissues there is an Mg2+-dependent phosphodiesterase that can rapidly open the ring and produce glycerophosphate.

1604. Transport of Nicotinate D-Ribonucleotide
   Nicotinate D-Ribonucleotide [extracellular space] ⇌ Nicotinate D-Ribonucleotide [cytosol]

1605. Transport of Orotidylic Acid
   Orotidine 5'-Phosphate [extracellular space] ⇌ Orotidine 5'-Phosphate [cytosol]

1606. Leukotriene Transport by ABCa8
   H2O [cytosol] + ATP [cytosol] + Leukotriene C4 [extracellular space] → H+ [cytosol] + ADP [cytosol] + Orthophosphate [cytosol] + Leukotriene C4 [cytosol]
   Genes: ABCA8

1607. Heme Transport by ABCg2
   H2O [cytosol] + ATP [cytosol] + Protoheme [cytosol] → H+ [cytosol] + ADP [cytosol] + Orthophosphate [cytosol] + Protoheme [extracellular space]
   Genes: ABCG2

1608. CAMP Transport (ATP-Dependent)
   H2O [cytosol] + ATP [cytosol] + 3,5-Cyclic Adenosine Monophosphate [cytosol] → H+ [cytosol] + ADP [cytosol] + Orthophosphate [cytosol] + 3,5-Cyclic Adenosine Monophosphate [extracellular space]
   Genes: ABCC4 or ABCC5 or ABCC5 or ABCC11
   Evidence: PMID 11447229, 12637526, 12835412, 14507663, 15631998

1609. CGMP Transport (ATP-Dependent)
   H2O [cytosol] + ATP [cytosol] + 3,5-Cyclic Guanosine Monophosphate [cytosol] → H+ [cytosol] + ADP [cytosol] + Orthophosphate [cytosol] + 3,5-Cyclic Guanosine Monophosphate [extracellular space]
   Genes: ABCC4 or ABCC5 or ABCC5 or ABCC11
   Evidence: PMID 11447229, 12637526, 12835412, 14507663, 15631998

1610. Retinol Trasnport by Stra6
   Retinol [extracellular space] → Retinol [cytosol]
   Genes: (RBP4 and STRA6 and RBP1) or (RBP4 and STRA6 and RBP2)
   Evidence: PMID 1503811

1611. Glycine Synthase (Ec 2.1.2.10)
   NADH + CO2 + Ammonium + 5,10-Methylenetetrahydrofolate → NAD+ + Glycine + 5,6,7,8-Tetrahydrofolate  (mitochondrion)
   Genes: AMT
   Evidence: PMID 7916605

1612. Transport of L-Arginosuccinic Acid
   L-Arginosuccinic Acid [cytosol] → L-Arginosuccinic Acid [extracellular space]

1613. Transport of O-Propanoylcarnitine
   Sodium [cytosol] + O-Propanoylcarnitine [cytosol] → Sodium [extracellular space] + O-Propanoylcarnitine [extracellular space]
   Genes: SLC22A5

1614. Transport of O-Propanoylcarnitine, Sodium Symport
   O-Propanoylcarnitine [cytosol] ⇌ O-Propanoylcarnitine [extracellular space]
   Note: acylarnitine transport by diffusion

1615. Transport of Creatine Phosphate, Extracellular (Assumed Diffusion)
   Phosphocreatine [cytosol] ⇌ Phosphocreatine [extracellular space]

1616. Transport of Cis-Aconitate, Extracellular
   3 Sodium [cytosol] + Cis-Aconitate [cytosol] ⇌ 3 Sodium [extracellular space] + Cis-Aconitate [extracellular space]

1617. Transport of Hippurate (Benzoylglycine), Extracellular
   N-Benzoylglycinate [cytosol] ⇌ N-Benzoylglycinate [extracellular space]

1618. Secretion of 3-Methyl-Thio-Propionate
   3-Methyl-Thio-Propionate [cytosol] → 3-Methyl-Thio-Propionate [extracellular space]
   Evidence: PMID 3899101, 3085650, 1770796, 3689352
   Note: the evidence indicates that only vline, isoleucine, aspartate, and methionine are catabolized by skeletal muscle to provide carbon precursors for glutamate/glutamine and alanine. Knowledge of methionine metabolism in muscle is rather scanty. However, there is rather strong evidence that methionine is metabolied at least in part by a pathway independent of S-adenosylmethionine. This pathway involves first a transamination catalysed by the branched-chain amino acid amino transferases followed by oxidative decarboxylation by the branched-chain alpha-oxo-acid dehydrogenase. the reaminder of this p

1619. Transport of Elaidic Carnitine, Sodium Symport
   Sodium [cytosol] + Elaidic carnitine [cytosol] ⇌ Sodium [extracellular space] + Elaidic carnitine [extracellular space]
   Note: sodium symport of acylcarnitine

1620. Transport of Elaidic Carnitine by Diffusion
   Elaidic carnitine [cytosol] ⇌ Elaidic carnitine [extracellular space]

1621. Transport of Linoleyl Carnitine, Sodium Symport
   Sodium [cytosol] + Linoleyl Carnitine [cytosol] ⇌ Sodium [extracellular space] + Linoleyl Carnitine [extracellular space]
   Note: acylarnitine transport by sodium symport

1622. Transport of Linoleyl Carnitine, Diffusion
   Linoleyl Carnitine [cytosol] ⇌ Linoleyl Carnitine [extracellular space]

1623. Transport of Phenyl Lactate
   H+ [cytosol] + Phenyllactate [cytosol] ⇌ H+ [extracellular space] + Phenyllactate [extracellular space]
   Note: similar transport mechanism as pyruvate is assumed. No evidence for such reaction

1624. Transport of Tetradecanoyl Carnitine, Sodium Symport
   Sodium [cytosol] + Tetradecenoylcarnitine(5) [cytosol] ⇌ Sodium [extracellular space] + Tetradecenoylcarnitine(5) [extracellular space]
   Note: acylarnitine transport by sodium symport

1625. Transport of 21-Hydroxypregnenolone, Active Transport, EC 3.1.1.4
   H2O [cytosol] + ATP [cytosol] + 21-Hydroxypregnenolone [cytosol] → H+ [cytosol] + ADP [cytosol] + Orthophosphate [cytosol] + 21-Hydroxypregnenolone [extracellular space]
   Note: no evidence for such reaction, similartransport mechanism as cholesterol is assumed.

1626. Transport of 21-Hydroxypregnenolone, Diffusion
   21-Hydroxypregnenolone [cytosol] ⇌ 21-Hydroxypregnenolone [extracellular space]
   Note: no evidence for such reaction, similartransport mechanism as cholesterol is assumed.

1627. Transport of 3- (4-Hydroxyphenyl)Lactate
   H+ [cytosol] + 3-(4-Hydroxyphenyl)Lactate [cytosol] ⇌ H+ [extracellular space] + 3-(4-Hydroxyphenyl)Lactate [extracellular space]
   Note: similar transportmechanism as pyruvate is assumed. No evidence for such reaction

1628. Transport of 3-Hydroxy-2-Methylpropanoate, Diffusion
   3-Hydroxy-2-Methylpropanoate [cytosol] ⇌ 3-Hydroxy-2-Methylpropanoate [extracellular space]
   Note: no evidence for such reaction,diffusion is assumed.

1629. Transport of 3- (3-Hydroxy-Phenyl)Propionate Hydroxy Derivative Glucuronide into Urine
   3-(3-Hydroxy-Phenyl)Propionate Hydroxy Derivative Glucuronide [cytosol] ⇌ 3-(3-Hydroxy-Phenyl)Propionate Hydroxy Derivative Glucuronide [extracellular space]
   Evidence: PMID 11375750
   Note: Glucuronide and sulphate conjugates of these methyl esters are major urinary

1630. Transpot of 3-Hydroxypropionate
   3-Hydroxypropionate [cytosol] ⇌ 3-Hydroxypropionate [extracellular space]
   Note: no evidence for such reaction,diffusion is assumed.

1631. Transport of 3-Methoxytyramine, Diffusion
   3-Methoxytyramine [cytosol] ⇌ 3-Methoxytyramine [extracellular space]
   Note: no evidence for such reaction,diffusion is assumed.

1632. Transport of 3-Ureidoisobutyrate, Diffusion
   3-Ureidoisobutyrate [cytosol] ⇌ 3-Ureidoisobutyrate [extracellular space]
   Note: no evidence for such reaction,diffusion is assumed.

1633. Diffusion of 4-Acetamidobutanoate
   4-Acetamidobutanoate [extracellular space] ⇌ 4-Acetamidobutanoate [cytosol]
   Note: no evidence for such reaction, diffusion assumed.

1634. Transport of 4- (Trimethylammonio)Butanoate, Sodium Symport
   Sodium [cytosol] + 4-(Trimethylammonio)Butanoate [cytosol] ⇌ Sodium [extracellular space] + 4-(Trimethylammonio)Butanoate [extracellular space]
   Note: no evidence for such reaction, transport mechanism similar to L-carnitine is assumed.

1635. Transport of 4- (Trimethylammonio)Butanoate, Proton Symport
   H+ [cytosol] + 4-(Trimethylammonio)Butanoate [cytosol] ⇌ H+ [extracellular space] + 4-(Trimethylammonio)Butanoate [extracellular space]
   Note: no evidence for such reaction, transport mechanism similar to L-carnitine is assumed.

1636. Transport of 5, 6-Dihydrothymine, Sodium Symport
   Sodium [cytosol] + 5,6-Dihydrothymine [cytosol] ⇌ Sodium [extracellular space] + 5,6-Dihydrothymine [extracellular space]
   Note: no evidence for such reaction, transport mechanism similar to thymine is assumed.

1637. Transport of 5, 6-Dihydrothymine, Diffusion
   5,6-Dihydrothymine [cytosol] ⇌ 5,6-Dihydrothymine [extracellular space]
   Note: no evidence for such reaction,diffusion is assumed.

1638. Transport of 5, 6-Dihydrouracil, Sodium Symport
   Sodium [cytosol] + 5,6-Dihydrouracil [cytosol] ⇌ Sodium [extracellular space] + 5,6-Dihydrouracil [extracellular space]

1639. Transport of 5, 6-Dihydrouracil, Diffusion
   5,6-Dihydrouracil [cytosol] ⇌ 5,6-Dihydrouracil [extracellular space]

1640. Transport of 5(S)-HPETE, Active Transport, EC 3.1.1.4
   H2O [cytosol] + ATP [cytosol] + 5(S)-Hydroperoxyeicosatetraenoic Acid [cytosol] → H+ [cytosol] + ADP [cytosol] + Orthophosphate [cytosol] + 5(S)-Hydroperoxyeicosatetraenoic Acid [extracellular space]
   Evidence: PMID 9831619, 5555776, 23104810
   Note: Energy required for efflux of long chain fatty acids. We surmised that E. coli already possesses the ability to secrete FFA via native drug efflux pumps or other transport machinery and sought to identify the genes responsible in this study such that they could be overexpressed to allow improved production of FFA.

1641. Transport of 5(S)-HPETE, Diffusion
   5(S)-Hydroperoxyeicosatetraenoic Acid [cytosol] ⇌ 5(S)-Hydroperoxyeicosatetraenoic Acid [extracellular space]
   Note: no evidence for such reaction,diffusion is assumed.

1642. Transport of Cholesta-5, 7-Dien-3Beta-Ol, Active Transport, EC 3.1.1.4
   H2O [cytosol] + ATP [cytosol] + Cholesta-5,7-Dien-3Beta-Ol [cytosol] → H+ [cytosol] + ADP [cytosol] + Orthophosphate [cytosol] + Cholesta-5,7-Dien-3Beta-Ol [extracellular space]
   Note: no evidence for such reaction, transport mechanism similar to cholesterol is assumed.

1643. Transport of Cholesta-5, 7-Dien-3Beta-Ol, Diffusion
   Cholesta-5,7-Dien-3Beta-Ol [cytosol] ⇌ Cholesta-5,7-Dien-3Beta-Ol [extracellular space]
   Note: no evidence for such reaction,diffusion is assumed.

1644. D-Arabitol Transport via Diffusion
   D-Arabitol [extracellular space] ⇌ D-Arabitol [cytosol]
   Note: pentose sugar, same as ribose

1645. D-Arabitol Transport in via Proton Symporter
   H+ [extracellular space] + D-Arabitol [extracellular space] ⇌ H+ [cytosol] + D-Arabitol [cytosol]
   Note: pentose sugar, same as ribose

1646. Transport of N-Acetyl-L-Glutamate, Diffusion
   N-Acetyl-L-Glutamate [cytosol] ⇌ N-Acetyl-L-Glutamate [extracellular space]
   Note: no evidence for such reaction,diffusion is assumed.

1647. Extracellular Transport of Acetyl-Glycine
   Acetyl-Glycine [cytosol] ⇌ Acetyl-Glycine [extracellular space]
   Evidence: PMID 24816252
   Note: diffusion of acetylglycine for secretion into blood

1648. Intracellular Transport of Acetyl-Lysine
   Acetyl-L-Lysine [mitochondrion] ⇌ Acetyl-L-Lysine [cytosol]
   Note: no evidence for such reaction,diffusion is assumed.

1649. Transport of Acetyl-Lysine, Extracellular
   Acetyl-L-Lysine [cytosol] ⇌ Acetyl-L-Lysine [extracellular space]
   Note: no evidence for such reaction,diffusion is assumed.

1650. Diffusion of N(2)-Acetyl-L-Ornithine
   N(2)-Acetyl-L-Ornithine [cytosol] ⇌ N(2)-Acetyl-L-Ornithine [extracellular space]
   Note: no evidence for such reaction, diffusion assumed.

1651. Extracellular Transport of Acetyl-Threonine
   Acetyl-Threonine [cytosol] ⇌ Acetyl-Threonine [extracellular space]
   Evidence: PMID 24816252
   Note: diffusion of acetyl-threonine for secretion into blood

1652. Transport of Adipic Acid, Diffusion
   Adipic Acid [cytosol] ⇌ Adipic Acid [extracellular space]
   Note: simple diffusion of fatty acids freely across membranes

1653. Secretion of 2-Hydroxyadipic Acid
   2-Hydroxyadipic Acid [cytosol] ⇌ 2-Hydroxyadipic Acid [extracellular space]
   Note: no evidence for such reaction,diffusion is assumed.

1654. Transport of Allantoin
   Allantoin [cytosol] ⇌ Allantoin [extracellular space]
   Note: no evidence for such reaction, diffusion assumed.

1655. Transport of S-Adenosyl-L-Methionine, Paracellular Transport
   S-Adenosyl-L-Methionine [cytosol] ⇌ S-Adenosyl-L-Methionine [extracellular space]
   Evidence: PMID 15901349
   Note: This low cell accumulation supports the finding of paracellular transport as the only mode of cell membrane transport. Increased hepatocellular protection for SAMe may be accomplished by converting SAMe to a more lipid-soluble prodrug.

1656. S-Adenosyl-L-Methionine:Histamine N-Tele-Methyltransferase, Extracellular
   Histamine + S-Adenosyl-L-Methionine → H+ + S-Adenosyl-L-Homocysteine + N(Tele)-Methylhistaminium  (extracellular space)
   Genes: HNMT
   Evidence: PMID 12358773
   Note: possible existence of a membrane-bound form of the HNMT proteins in neuronal cells

1657. Transport of S-Adenosyl-L-Homocysteine
   S-Adenosyl-L-Homocysteine [extracellular space] ⇌ S-Adenosyl-L-Homocysteine [cytosol]

1658. Facilitated Diffusion Through Uniport Oct1 into Extracellular Space, EC 3.6.3.44
   N(Tele)-Methylhistaminium [cytosol] ⇌ N(Tele)-Methylhistaminium [extracellular space]
   Genes: SLC22A3
   Evidence: PMID 12883891, 16648665
   Note: Uniport transport for histamine, also possibly used for methyl-histamine transport ("solute carrier family 22 (organic cation transporter), member 2 - Polyspecific organic cation transporters in the liver, kidney, intestine, and other organs are critical for elimination of many endogenous small organic cations as well as a wide array of drugs and environmental toxins. This gene is one of three similar cation transporter genes located in a cluster on chromosome 6. The encoded protein contains twelve putative transmembrane domains and is a plasma integral membrane protein. It is found primarily 

1659. Secretion of 19-Hydroxyandrost-4-Ene-3, 17-Dione
   19-Hydroxyandrost-4-Ene-3,17-Dione [cytosol] ⇌ 19-Hydroxyandrost-4-Ene-3,17-Dione [extracellular space]
   Note: no evidence for such reaction,diffusion is assumed.

1660. Transport of Biliverdin
   Sodium [cytosol] + Biliverdin [cytosol] ⇌ Sodium [extracellular space] + Biliverdin [extracellular space]
   Note: no evidence for such reaction, similar transport as bilirubin is assumed.

1661. (S)-2-Aminobutanoate
   (S)-2-Aminobutanoate [cytosol] ⇌ (S)-2-Aminobutanoate [extracellular space]
   Note: no evidence for such reaction,diffusion is assumed.

1662. Transport of N-Acetylmethionine, Extracellular
   Sodium [cytosol] + N-Acetylmethionine [cytosol] ⇌ Sodium [extracellular space] + N-Acetylmethionine [extracellular space]
   Genes: SLC13A3
   Evidence: PMID 15337171, 21554324
   Note: Transport of N-acetylaspartate via murine sodium/dicarboxylate cotransporter NaDC3 and expression of this transporter and aspartoacylase II in ocular tissues in mouse.

1663. Transport of Deoxycholate
   H2O [cytosol] + ATP [cytosol] + Deoxycholate [cytosol] → H+ [cytosol] + ADP [cytosol] + Orthophosphate [cytosol] + Deoxycholate [extracellular space]
   Genes: ABCB11 or ABCC3 or ABCC11
   Note: ABC transport for bile acids

1664. Transport of 13(S)-HPODE, Active
   H2O [cytosol] + ATP [cytosol] + 13-L-Hydroperoxylinoleic Acid [cytosol] → H+ [cytosol] + ADP [cytosol] + Orthophosphate [cytosol] + 13-L-Hydroperoxylinoleic Acid [extracellular space]
   Evidence: PMID 9831619, 5555776, 23104810
   Note: Energy required for efflux of long chain fatty acids. We surmised that E. coli already possesses the ability to secrete FFA via native drug efflux pumps or other transport machinery and sought to identify the genes responsible in this study such that they could be overexpressed to allow improved production of FFA.

1665. Transport of 13(S)-HPODE, Diffusion
   13-L-Hydroperoxylinoleic Acid [cytosol] ⇌ 13-L-Hydroperoxylinoleic Acid [extracellular space]
   Note: no evidence for such reaction,diffusion is assumed.

1666. Transport of 5(S)-HETE, Active Transport
   H2O [cytosol] + ATP [cytosol] + 5-Hydroxyeicosatetraenoate [cytosol] → H+ [cytosol] + ADP [cytosol] + Orthophosphate [cytosol] + 5-Hydroxyeicosatetraenoate [extracellular space]
   Evidence: PMID 9831619, 5555776, 23104810
   Note: Energy required for efflux of long chain fatty acids. We surmised that E. coli already possesses the ability to secrete FFA via native drug efflux pumps or other transport machinery and sought to identify the genes responsible in this study such that they could be overexpressed to allow improved production of FFA.

1667. Transport of 5(S)-HETE, Diffusion
   5-Hydroxyeicosatetraenoate [cytosol] ⇌ 5-Hydroxyeicosatetraenoate [extracellular space]
   Note: no evidence for such reaction,diffusion is assumed.

1668. Transport of Taurodeoxycholate
   H2O [cytosol] + ATP [cytosol] + Taurodeoxycholic Acid [cytosol] → H+ [cytosol] + ADP [cytosol] + Orthophosphate [cytosol] + Taurodeoxycholic Acid [extracellular space]
   Genes: ABCB11 or ABCC3 or ABCC11
   Note: ABC transport for bile acids

1669. Transport of Lipoxin A4, Proton Symport
   H+ [cytosol] + Lipoxin A4 [cytosol] ⇌ H+ [extracellular space] + Lipoxin A4 [extracellular space]
   Evidence: PMID 7810593
   Note: This influx was sensitive to a number of anionic inhibitors, including 3,5-diiodosalicylic acid (K0.5 12 microM), pentachlorophenol (K0.5 25 microM), alpha-cyano-beta-(1-phenylindol-3-yl) acrylic acid, and the organomercurial agents mersalyl (K0.5 110 microM) and p-hydroxy-mercuribenzoate. Influx, which was Na+ and membrane voltage independent, exhibited a striking dependence on pH (negative log of dissociation 5.9), results compatible with an H+ + LXA4 anion cotransport system. The LXA4 carrier did not appear to interact with arachidonic acid, prostaglandin E2, 15(S)-hydroxy-(5Z,8Z,11Z,13E)-e

1670. Transport of Lipoxin B4, Proton Symport
   H+ [cytosol] + Lipoxin B4 [cytosol] ⇌ H+ [extracellular space] + Lipoxin B4 [extracellular space]
   Evidence: PMID 7810593
   Note: This influx was sensitive to a number of anionic inhibitors, including 3,5-diiodosalicylic acid (K0.5 12 microM), pentachlorophenol (K0.5 25 microM), alpha-cyano-beta-(1-phenylindol-3-yl) acrylic acid, and the organomercurial agents mersalyl (K0.5 110 microM) and p-hydroxy-mercuribenzoate. Influx, which was Na+ and membrane voltage independent, exhibited a striking dependence on pH (negative log of dissociation 5.9), results compatible with an H+ + LXA4 anion cotransport system. The LXA4 carrier did not appear to interact with arachidonic acid, prostaglandin E2, 15(S)-hydroxy-(5Z,8Z,11Z,13E)-e

1671. Transport of Anandamide, Diffusion
   Anandamide [cytosol] ⇌ Anandamide [extracellular space]
   Evidence: PMID 15979096, 15930521
   Note: Anandamide (AEA) uptake has been described over the last decade to occur by facilitated diffusion, but a protein has yet to be isolated.

1672. Transport of 5, 6-EET, Active Transport
   H2O [cytosol] + ATP [cytosol] + 5,6-Epoxy-8,11,14-eicosatrienoic Acid [cytosol] → H+ [cytosol] + ADP [cytosol] + Orthophosphate [cytosol] + 5,6-Epoxy-8,11,14-eicosatrienoic Acid [extracellular space]
   Evidence: PMID 9831619, 5555776, 23104810
   Note: Energy required for efflux of long chain fatty acids. We surmised that E. coli already possesses the ability to secrete FFA via native drug efflux pumps or other transport machinery and sought to identify the genes responsible in this study such that they could be overexpressed to allow improved production of FFA.

1673. Transport of 5, 6-EET, Diffusion
   5,6-Epoxy-8,11,14-eicosatrienoic Acid [cytosol] ⇌ 5,6-Epoxy-8,11,14-eicosatrienoic Acid [extracellular space]
   Note: no evidence for such reaction,diffusion is assumed.

1674. Transport of 8, 9-EET, Diffusion
   8,9-Epoxyeicosatrienoic Acid [cytosol] ⇌ 8,9-Epoxyeicosatrienoic Acid [extracellular space]
   Note: no evidence for such reaction,diffusion is assumed.

1675. Transport of 8, 9-EET, Active Transport
   H2O [cytosol] + ATP [cytosol] + 8,9-Epoxyeicosatrienoic Acid [cytosol] → H+ [cytosol] + ADP [cytosol] + Orthophosphate [cytosol] + 8,9-Epoxyeicosatrienoic Acid [extracellular space]
   Evidence: PMID 9831619, 5555776, 23104810
   Note: Energy required for efflux of long chain fatty acids. We surmised that E. coli already possesses the ability to secrete FFA via native drug efflux pumps or other transport machinery and sought to identify the genes responsible in this study such that they could be overexpressed to allow improved production of FFA.